Pathway: Biosynthesis of secondary metabolites - Pandoraea norimbergensis (part 3 of 3)
KEGG pathway pnr01110
Organism: Pandoraea norimbergensis (Prokaryotes > Bacteria > Betaproteobacteria > Pandoraea)
Projected from a reference pathway through KEGG orthologs, so not all of it need apply to this organism.

Further reactions:
  ADP <=> ATP. ATP + NDP <=> ADP + Nucleoside triphosphate (R00331, EC 2.7.4.6). Catalysed by nucleoside-diphosphate kinase: AT302_23995.
  L-Ornithine <=> L-Glutamate 5-semialdehyde. L-Ornithine + 2-Oxoglutarate <=> L-Glutamate 5-semialdehyde + L-Glutamate (R00667, EC 2.6.1.13). Catalysed by ornithine--oxo-acid transaminase: AT302_02090.
  L-Glutamate 5-semialdehyde <=> L-Glutamyl 5-phosphate. L-Glutamate 5-semialdehyde + Orthophosphate + NADP+ <=> L-Glutamyl 5-phosphate + NADPH + H+ (R03313, EC 1.2.1.41). Catalysed by glutamate-5-semialdehyde dehydrogenase: AT302_04860.
  N-Acetyl-L-glutamate 5-semialdehyde <=> N-Acetyl-L-glutamate 5-phosphate. N-Acetyl-L-glutamate 5-semialdehyde + Orthophosphate + NADP+ <=> N-Acetyl-L-glutamate 5-phosphate + NADPH + H+ (R03443, EC 1.2.1.38). Catalysed by N-acetyl-gamma-glutamyl-phosphate reductase: AT302_00090, AT302_12805.
  S-Adenosylmethioninamine + Putrescine <=> Spermidine. S-Adenosylmethioninamine + Putrescine <=> 5'-Methylthioadenosine + Spermidine (R01920, EC 2.5.1.16). Catalysed by spermidine synthase: AT302_20265.
  L-Ornithine <=> L-Proline. L-Ornithine <=> L-Proline + Ammonia (R00671, EC 4.3.1.12). Catalysed by ornithine cyclodeaminase: AT302_25935.
  sn-Glycerol 3-phosphate <=> Glycerone phosphate. sn-Glycerol 3-phosphate + NAD+ <=> Glycerone phosphate + NADH + H+ (R00842, EC 1.1.1.94). Catalysed by glycerol-3-phosphate dehydrogenase (NAD(P)+): AT302_10785.
  sn-Glycerol 3-phosphate <=> Glycerone phosphate. sn-Glycerol 3-phosphate + NADP+ <=> Glycerone phosphate + NADPH + H+ (R00844, EC 1.1.1.94). Catalysed by glycerol-3-phosphate dehydrogenase (NAD(P)+): AT302_10785.
  sn-Glycerol 3-phosphate <=> Glycerone phosphate. sn-Glycerol 3-phosphate + FAD <=> Glycerone phosphate + FADH2 (R00848, EC 1.1.5.3). Catalysed by glycerol-3-phosphate dehydrogenase: AT302_16390.
  sn-Glycerol 3-phosphate <=> 1-Acyl-sn-glycerol 3-phosphate. Acyl phosphate + sn-Glycerol 3-phosphate <=> 1-Acyl-sn-glycerol 3-phosphate + Orthophosphate (R12241, EC 2.3.1.275). Catalysed by acyl phosphate:glycerol-3-phosphate acyltransferase: AT302_02945.
  D-Ribulose 5-phosphate <=> D-Xylulose 5-phosphate (R01529, EC 5.1.3.1). Catalysed by ribulose-phosphate 3-epimerase: AT302_05415.
  2-Polyprenyl-6-methoxyphenol <=> 2-Polyprenyl-6-methoxy-1,4-benzoquinone. 2-Polyprenyl-6-methoxyphenol + Oxygen <=> 2-Polyprenyl-6-methoxy-1,4-benzoquinone + H2O (R08773, EC 1.14.13.-). Catalysed by 2-octaprenyl-6-methoxyphenol hydroxylase: AT302_04810.
  2-Polyprenyl-6-methoxy-1,4-benzoquinone <=> 2-Polyprenyl-3-methyl-6-methoxy-1,4-benzoquinone. 2-Polyprenyl-6-methoxy-1,4-benzoquinone + S-Adenosyl-L-methionine <=> 2-Polyprenyl-3-methyl-6-methoxy-1,4-benzoquinone + S-Adenosyl-L-homocysteine (R08774). Catalysed by demethylmenaquinone methyltransferase / 2-methoxy-6-polyprenyl-1,4-benzoquinol methylase: AT302_12650.
  2-Polyprenyl-3-methyl-6-methoxy-1,4-benzoquinone <=> 2-Polyprenyl-3-methyl-5-hydroxy-6-methoxy-1,4-benzoquinone. 2-Polyprenyl-3-methyl-6-methoxy-1,4-benzoquinone + Reduced acceptor + Oxygen <=> 2-Polyprenyl-3-methyl-5-hydroxy-6-methoxy-1,4-benzoquinone + Acceptor + H2O (R08775, EC 1.14.13.-). Catalysed by 3-demethoxyubiquinol 3-hydroxylase: AT302_05305.
  D-Fructose 1,6-bisphosphate <=> Glycerone phosphate + D-Glyceraldehyde 3-phosphate (R01068, EC 4.1.2.13). Catalysed by fructose-bisphosphate aldolase, class II: AT302_14015.
  D-Glyceraldehyde 3-phosphate <=> Glycerone phosphate (R01015, EC 5.3.1.1). Catalysed by triosephosphate isomerase (TIM): AT302_24695.
  D-Glyceraldehyde 3-phosphate <=> 3-Phospho-D-glyceroyl phosphate. D-Glyceraldehyde 3-phosphate + Orthophosphate + NAD+ <=> 3-Phospho-D-glyceroyl phosphate + NADH + H+ (R01061, EC 1.2.1.12). Catalysed by glyceraldehyde 3-phosphate dehydrogenase (phosphorylating): AT302_04900.
  D-Glyceraldehyde 3-phosphate + D-Fructose 6-phosphate <=> D-Erythrose 4-phosphate + D-Xylulose 5-phosphate. D-Fructose 6-phosphate + D-Glyceraldehyde 3-phosphate <=> D-Erythrose 4-phosphate + D-Xylulose 5-phosphate (R01067, EC 2.2.1.1). Catalysed by transketolase: AT302_04905, AT302_27065.
  D-Glyceraldehyde 3-phosphate + Sedoheptulose 7-phosphate <=> D-Xylulose 5-phosphate + D-Ribose 5-phosphate. Sedoheptulose 7-phosphate + D-Glyceraldehyde 3-phosphate <=> D-Ribose 5-phosphate + D-Xylulose 5-phosphate (R01641, EC 2.2.1.1). Catalysed by transketolase: AT302_04905, AT302_27065.
  D-Ribose 5-phosphate <=> 5-Phospho-alpha-D-ribose 1-diphosphate. ATP + D-Ribose 5-phosphate <=> AMP + 5-Phospho-alpha-D-ribose 1-diphosphate (R01049, EC 2.7.6.1). Catalysed by ribose-phosphate pyrophosphokinase: AT302_11015.
  D-Ribose 5-phosphate <=> D-Ribulose 5-phosphate (R01056, EC 5.3.1.6). Catalysed by ribose 5-phosphate isomerase A: AT302_22935.
  D-Glyceraldehyde 3-phosphate + Sedoheptulose 7-phosphate <=> D-Erythrose 4-phosphate + D-Fructose 6-phosphate. Sedoheptulose 7-phosphate + D-Glyceraldehyde 3-phosphate <=> D-Erythrose 4-phosphate + D-Fructose 6-phosphate (R08575, EC 2.2.1.2). Catalysed by transaldolase: AT302_22940.
  D-Fructose 6-phosphate <=> D-Fructose 1,6-bisphosphate. D-Fructose 1,6-bisphosphate + H2O <=> D-Fructose 6-phosphate + Orthophosphate (R00762, EC 3.1.3.11). Catalysed by fructose-1,6-bisphosphatase I: AT302_15155.
  L-2-Aminoadipate <=> 2-Oxoadipate. L-2-Aminoadipate + 2-Oxoglutarate <=> 2-Oxoadipate + L-Glutamate (R01939, EC 2.6.1.39). Catalysed by 2-aminoadipate transaminase: AT302_12420, AT302_25090.
  2-Oxoadipate <=> Glutaryl-CoA. 2-Oxoadipate + CoA + NAD+ <=> Glutaryl-CoA + CO2 + NADH + H+ (R01933, EC 1.2.1.-). Catalysed by dihydrolipoyl dehydrogenase: AT302_17570, AT302_23875; 2-oxoglutarate dehydrogenase E2 component (dihydrolipoamide succinyltransferase): AT302_17565.
  Glutaryl-CoA <=> Crotonoyl-CoA. Glutaryl-CoA + Electron-transferring flavoprotein <=> Crotonoyl-CoA + Reduced electron-transferring flavoprotein + CO2 (R02488, EC 1.3.8.6). Catalysed by glutaryl-CoA dehydrogenase: AT302_14200.
  Cephalosporin C <=> (7R)-7-(5-Carboxy-5-oxopentanoyl)aminocephalosporinate. Cephalosporin C + H2O + Oxygen <=> (7R)-7-(5-Carboxy-5-oxopentanoyl)aminocephalosporinate + Ammonia + Hydrogen peroxide (R07400, EC 1.4.3.3). Catalysed by D-amino-acid oxidase: AT302_10840.
  Indole <=> L-Tryptophan. L-Serine + Indole <=> L-Tryptophan + H2O (R00674, EC 4.2.1.20). Catalysed by tryptophan synthase alpha chain: AT302_24355; tryptophan synthase beta chain: AT302_24365.
  Urea <=> Urea-1-carboxylate. ATP + Urea + HCO3- <=> ADP + Orthophosphate + Urea-1-carboxylate (R00774, EC 6.3.4.6). Catalysed by urea/guanidine carboxylase: AT302_20925.
  Urea-1-carboxylate <=> CO2. Urea-1-carboxylate + H2O <=> 2 CO2 + 2 Ammonia (R00005, EC 3.5.1.54). Catalysed by allophanate hydrolase: AT302_20920.
  L-Arginine <=> Agmatine. L-Arginine <=> Agmatine + CO2 (R00566, EC 4.1.1.19). Catalysed by arginine decarboxylase: AT302_00545.
  Agmatine <=> Putrescine. Agmatine + H2O <=> Putrescine + Urea (R01157, EC 3.5.3.11). Catalysed by agmatinase: AT302_11820.
  Agmatine <=> N-Carbamoylputrescine. Agmatine + H2O <=> N-Carbamoylputrescine + Ammonia (R01416, EC 3.5.3.12). Catalysed by agmatine deiminase: AT302_16145.
  Prephenate <=> 3-(4-Hydroxyphenyl)pyruvate. Prephenate + NAD+ <=> 3-(4-Hydroxyphenyl)pyruvate + CO2 + NADH + H+ (R01728, EC 1.3.1.12). Catalysed by prephenate dehydrogenase: AT302_00800.
  Isocitrate <=> Oxalosuccinate. Isocitrate + NADP+ <=> Oxalosuccinate + NADPH + H+ (R01899, EC 1.1.1.42). Catalysed by isocitrate dehydrogenase: AT302_02815, AT302_15490.
  Oxalosuccinate <=> 2-Oxoglutarate. Oxalosuccinate <=> 2-Oxoglutarate + CO2 (R00268, EC 1.1.1.42). Catalysed by isocitrate dehydrogenase: AT302_02815, AT302_15490.
  (S)-Malate <=> Oxaloacetate. (S)-Malate + Quinone <=> Oxaloacetate + Hydroquinone (R00361, EC 1.1.5.4). Catalysed by malate dehydrogenase (quinone): AT302_20685.
  (S)-Malate <=> Fumarate. (S)-Malate <=> Fumarate + H2O (R01082, EC 4.2.1.2). Catalysed by fumarate hydratase, class I: AT302_13195; fumarate hydratase, class II: AT302_07870.
  D-Glucose 1-phosphate <=> alpha-D-Glucose 6-phosphate (R00959, EC 5.4.2.2). Catalysed by phosphoglucomutase: AT302_27060; phosphomannomutase / phosphoglucomutase: AT302_04425.
  alpha-D-Glucose 6-phosphate <=> beta-D-Glucose 6-phosphate (R02739, EC 5.3.1.9). Catalysed by glucose-6-phosphate isomerase: AT302_18315, AT302_27080.
  beta-D-Glucose 6-phosphate <=> D-Glucono-1,5-lactone 6-phosphate. beta-D-Glucose 6-phosphate + NADP+ <=> D-Glucono-1,5-lactone 6-phosphate + NADPH + H+ (R02736, EC 1.1.1.363, 1.1.1.49). Catalysed by glucose-6-phosphate 1-dehydrogenase: AT302_01205.
  D-Glucono-1,5-lactone 6-phosphate <=> 6-Phospho-D-gluconate. D-Glucono-1,5-lactone 6-phosphate + H2O <=> 6-Phospho-D-gluconate (R02035, EC 3.1.1.31). Catalysed by 6-phosphogluconolactonase: AT302_01200.
  6-Phospho-D-gluconate <=> D-Ribulose 5-phosphate. 6-Phospho-D-gluconate + NADP+ <=> D-Ribulose 5-phosphate + CO2 + NADPH + H+ (R01528, EC 1.1.1.44). Catalysed by 6-phosphogluconate dehydrogenase: AT302_27075.
  6-Phospho-D-gluconate <=> D-Ribulose 5-phosphate. 6-Phospho-D-gluconate + NAD+ <=> D-Ribulose 5-phosphate + CO2 + NADH + H+ (R10221, EC 1.1.1.343). Catalysed by 6-phosphogluconate dehydrogenase: AT302_27075.
  beta-D-Glucose 6-phosphate <=> D-Glucono-1,5-lactone 6-phosphate. beta-D-Glucose 6-phosphate + NAD+ <=> D-Glucono-1,5-lactone 6-phosphate + NADH + H+ (R10907, EC 1.1.1.363). Catalysed by glucose-6-phosphate 1-dehydrogenase: AT302_01205.
  alpha-D-Glucose 6-phosphate <=> beta-D-Fructose 6-phosphate (R02740, EC 5.3.1.9). Catalysed by glucose-6-phosphate isomerase: AT302_18315, AT302_27080.
  alpha-D-Glucose 6-phosphate <=> D-Fructose 6-phosphate (R13199, EC 5.3.1.9). Catalysed by glucose-6-phosphate isomerase: AT302_18315, AT302_27080.
  D-Glucose 1-phosphate <=> D-Glucose 6-phosphate (R08639, EC 5.4.2.2). Catalysed by phosphoglucomutase: AT302_27060; phosphomannomutase / phosphoglucomutase: AT302_04425.
  D-Glucose 6-phosphate <=> D-Glucose. ATP + D-Glucose <=> ADP + D-Glucose 6-phosphate (R00299, EC 2.7.1.2). Catalysed by glucokinase: AT302_01195.
  D-Gluconic acid <=> 6-Phospho-D-gluconate. ATP + D-Gluconic acid <=> ADP + 6-Phospho-D-gluconate (R01737, EC 2.7.1.12). Catalysed by gluconokinase: AT302_12895.
  D-Glucose 6-phosphate <=> D-Fructose 6-phosphate (R00771, EC 5.3.1.9). Catalysed by glucose-6-phosphate isomerase: AT302_18315, AT302_27080.
  1D-myo-Inositol 3-phosphate <=> myo-Inositol. 1D-myo-Inositol 3-phosphate + H2O <=> myo-Inositol + Orthophosphate (R01187, EC 3.1.3.25). Catalysed by myo-inositol-1(or 4)-monophosphatase: AT302_02060, AT302_24245.
  alpha,alpha-Trehalose <=> D-Glucose. alpha,alpha-Trehalose + H2O <=> 2 D-Glucose (R00010, EC 3.2.1.28). Catalysed by alpha,alpha-trehalase: treF (AT302_15645).
  L-Homoserine <=> O-Succinyl-L-homoserine. Succinyl-CoA + L-Homoserine <=> CoA + O-Succinyl-L-homoserine (R01777, EC 2.3.1.46). Catalysed by homoserine O-acetyltransferase/O-succinyltransferase: AT302_09355.
  Succinate <=> Succinyl-CoA. ATP + Succinate + CoA <=> ADP + Orthophosphate + Succinyl-CoA (R00405, EC 6.2.1.5). Catalysed by succinyl-CoA synthetase alpha subunit: AT302_04520; succinyl-CoA synthetase beta subunit: AT302_04525.
  Succinate <=> Fumarate. Quinone + Succinate <=> Hydroquinone + Fumarate (R02164, EC 1.3.5.1). Catalysed by succinate dehydrogenase flavoprotein subunit: AT302_16655, AT302_24425; succinate dehydrogenase iron-sulfur subunit: AT302_24420; succinate dehydrogenase cytochrome b subunit: AT302_16665, AT302_24435; succinate dehydrogenase membrane anchor subunit: AT302_24430.
  Succinate <=> Succinyl-CoA. Succinyl-CoA + Acetate <=> Acetyl-CoA + Succinate (R10343, EC 2.8.3.18). Catalysed by succinyl-CoA:acetate CoA-transferase: AT302_16205.
  Succinate <=> Fumarate. Fumarate + Coenzyme M + Coenzyme B <=> Succinate + Coenzyme M 7-mercaptoheptanoylthreonine-phosphate heterodisulfide (R10660, EC 1.3.4.1). Catalysed by fumarate reductase (CoM/CoB) subunit B: AT302_16660.
  L-Threonine <=> Glycine. L-Threonine <=> Glycine + Acetaldehyde (R00751, EC 4.1.2.48). Catalysed by threonine aldolase: AT302_15955, AT302_22090, AT302_25890.
  L-Threonine <=> 2-Oxobutanoate. L-Threonine <=> 2-Oxobutanoate + Ammonia (R00996, EC 4.3.1.19). Catalysed by threonine dehydratase: AT302_12605, AT302_17835.
  Penicillin <=> 6-Aminopenicillanate. Penicillin + H2O <=> Carboxylate + 6-Aminopenicillanate (R02170, EC 3.5.1.11). Catalysed by penicillin G amidase: AT302_05560, AT302_19970.
  Fe-coproporphyrin III <=> Coproporphyrin III. Fe-coproporphyrin III + 2 H+ <=> Coproporphyrin III + Fe2+ (R11329, EC 4.99.1.9). Catalysed by protoporphyrin/coproporphyrin ferrochelatase: AT302_03150.
  Aminofructose 6-phosphate <=> Iminoerythrose 4-phosphate. Aminofructose 6-phosphate + D-Ribose 5-phosphate <=> Iminoerythrose 4-phosphate + Sedoheptulose 7-phosphate (R06590, EC 2.2.1.1). Catalysed by transketolase: AT302_04905, AT302_27065.
  AMP <=> ADP. ATP + AMP <=> 2 ADP (R00127, EC 2.7.4.3). Catalysed by adenylate kinase: AT302_02880.
  IMP <=> 1-(5'-Phosphoribosyl)-5-formamido-4-imidazolecarboxamide. IMP + H2O <=> 1-(5'-Phosphoribosyl)-5-formamido-4-imidazolecarboxamide (R01127, EC 3.5.4.10). Catalysed by phosphoribosylaminoimidazolecarboxamide formyltransferase / IMP cyclohydrolase: AT302_04825.
  IMP <=> Xanthosine 5'-phosphate. IMP + NAD+ + H2O <=> Xanthosine 5'-phosphate + NADH + H+ (R01130, EC 1.1.1.205). Catalysed by IMP dehydrogenase: AT302_22200.
  Xanthosine 5'-phosphate <=> Xanthine. Xanthosine 5'-phosphate + Diphosphate <=> Xanthine + 5-Phospho-alpha-D-ribose 1-diphosphate (R02142, EC 2.4.2.8). Catalysed by hypoxanthine phosphoribosyltransferase: AT302_05105.
  Xanthosine 5'-phosphate <=> Xanthosine. Xanthosine 5'-phosphate + H2O <=> Xanthosine + Orthophosphate (R02719, EC 3.1.3.5). Catalysed by 5'-nucleotidase: AT302_12600; 5'/3'-nucleotidase: AT302_24030.
  Xanthosine <=> Xanthine. Xanthosine + Orthophosphate <=> Xanthine + alpha-D-Ribose 1-phosphate (R02297, EC 2.4.2.1). Catalysed by purine/pyrimidine-nucleoside phosphorylase: AT302_02925.
  L-Asparagine <=> L-Aspartate. L-Asparagine + H2O <=> L-Aspartate + Ammonia (R00485, EC 3.5.1.1). Catalysed by L-asparaginase: ansB (AT302_09700), AT302_20740, AT302_22735; L-asparaginase / beta-aspartyl-peptidase: AT302_26385.
  Sulfate <=> Adenylyl sulfate. ATP + Sulfate <=> Diphosphate + Adenylyl sulfate (R00529, EC 2.7.7.4). Catalysed by sulfate adenylyltransferase subunit 1: AT302_00955; sulfate adenylyltransferase subunit 2: AT302_00960.
  L-Asparagine <=> L-Aspartate. ATP + L-Aspartate + L-Glutamine + H2O <=> AMP + Diphosphate + L-Asparagine + L-Glutamate (R00578, EC 6.3.5.4). Catalysed by asparagine synthase (glutamine-hydrolysing): AT302_15535.
  N-Acetylornithine <=> L-Ornithine. N-Acetylornithine + H2O <=> Acetate + L-Ornithine (R00669, EC 3.5.1.16). Catalysed by acetylornithine deacetylase: AT302_00035, AT302_17845.
  (S)-Lactate <=> Pyruvate. (S)-Lactate + NAD+ <=> Pyruvate + NADH + H+ (R00703, EC 1.1.1.27). Catalysed by L-lactate dehydrogenase: AT302_21760.
  Ethanol <=> Acetaldehyde. Ethanol + NAD+ <=> Acetaldehyde + NADH + H+ (R00754, EC 1.1.1.1). Catalysed by S-(hydroxymethyl)glutathione dehydrogenase / alcohol dehydrogenase: AT302_04050; alcohol dehydrogenase: AT302_05870.
  5-Phosphoribosylamine <=> 5-Phospho-alpha-D-ribose 1-diphosphate. 5-Phosphoribosylamine + Diphosphate + L-Glutamate <=> L-Glutamine + 5-Phospho-alpha-D-ribose 1-diphosphate + H2O (R01072, EC 2.4.2.14). Catalysed by amidophosphoribosyltransferase: AT302_24330.
  L-Leucine <=> 4-Methyl-2-oxopentanoate. L-Leucine + 2-Oxoglutarate <=> 4-Methyl-2-oxopentanoate + L-Glutamate (R01090, EC 2.6.1.42). Catalysed by branched-chain amino acid aminotransferase: AT302_11525.
  Butanoyl-CoA <=> Crotonoyl-CoA. Butanoyl-CoA + NAD+ <=> Crotonoyl-CoA + NADH + H+ (R01171, EC 1.3.1.44). Catalysed by enoyl-[acyl-carrier protein] reductase / trans-2-enoyl-CoA reductase (NAD+): AT302_14305.
  Butanoyl-CoA <=> Crotonoyl-CoA. Butanoyl-CoA + FAD <=> FADH2 + Crotonoyl-CoA (R01175, EC 1.3.8.7). Catalysed by acyl-CoA dehydrogenase: AT302_15605, AT302_24550.
  alpha-D-Glucose <=> beta-D-Glucose (R01602, EC 5.1.3.3). Catalysed by aldose 1-epimerase: AT302_05070.
  beta-D-Glucose <=> beta-D-Glucose 6-phosphate. ATP + beta-D-Glucose <=> ADP + beta-D-Glucose 6-phosphate (R01600, EC 2.7.1.2). Catalysed by glucokinase: AT302_01195.
  Apo-[acyl-carrier protein] <=> Acyl-carrier protein. CoA + Apo-[acyl-carrier protein] <=> Adenosine 3',5'-bisphosphate + Acyl-carrier protein (R01625, EC 2.7.8.7). Catalysed by holo-[acyl-carrier protein] synthase: AT302_03620.
  alpha-D-Glucose <=> alpha-D-Glucose 6-phosphate. ATP + alpha-D-Glucose <=> ADP + alpha-D-Glucose 6-phosphate (R01786, EC 2.7.1.2). Catalysed by glucokinase: AT302_01195.
  N-Acetylornithine <=> N-Acetyl-L-glutamate 5-semialdehyde. N-Acetylornithine + 2-Oxoglutarate <=> N-Acetyl-L-glutamate 5-semialdehyde + L-Glutamate (R02283, EC 2.6.1.11). Catalysed by acetylornithine/N-succinyldiaminopimelate aminotransferase: AT302_02605.
  Prunasin <=> Mandelonitrile. Prunasin + H2O <=> Mandelonitrile + D-Glucose (R02558, EC 3.2.1.21). Catalysed by beta-glucosidase: AT302_12200.
  Prunasin <=> Amygdalin. Prunasin + D-Glucose <=> Amygdalin + H2O (R02985, EC 3.2.1.21). Catalysed by beta-glucosidase: AT302_12200.
  (S)-3-Hydroxybutanoyl-CoA <=> Crotonoyl-CoA. (S)-3-Hydroxybutanoyl-CoA <=> Crotonoyl-CoA + H2O (R03026, EC 4.2.1.150, 4.2.1.17). Catalysed by enoyl-CoA hydratase: AT302_05370; short-chain-enoyl-CoA hydratase: AT302_26115.
  (S)-2-Methylbutanoyl-CoA <=> 2-Methylbut-2-enoyl-CoA. (S)-2-Methylbutanoyl-CoA + Acceptor <=> 2-Methylbut-2-enoyl-CoA + Reduced acceptor (R03172, EC 1.3.8.7). Catalysed by acyl-CoA dehydrogenase: AT302_15605, AT302_24550.
  5-Phosphoribosylamine <=> 5'-Phosphoribosylglycinamide. ATP + 5-Phosphoribosylamine + Glycine <=> ADP + Orthophosphate + 5'-Phosphoribosylglycinamide (R04144, EC 6.3.4.13). Catalysed by phosphoribosylamine---glycine ligase: AT302_02220.
  5'-Phosphoribosylglycinamide <=> 5'-Phosphoribosyl-N-formylglycinamide. 10-Formyltetrahydrofolate + 5'-Phosphoribosylglycinamide <=> Tetrahydrofolate + 5'-Phosphoribosyl-N-formylglycinamide (R04325, EC 2.1.2.2). Catalysed by phosphoribosylglycinamide formyltransferase 1: AT302_02700.
  5'-Phosphoribosyl-N-formylglycinamide <=> 2-(Formamido)-N1-(5'-phosphoribosyl)acetamidine. ATP + 5'-Phosphoribosyl-N-formylglycinamide + L-Glutamine + H2O <=> ADP + Orthophosphate + 2-(Formamido)-N1-(5'-phosphoribosyl)acetamidine + L-Glutamate (R04463, EC 6.3.5.3). Catalysed by phosphoribosylformylglycinamidine synthase: AT302_18330.
  2-(Formamido)-N1-(5'-phosphoribosyl)acetamidine <=> Aminoimidazole ribotide. ATP + 2-(Formamido)-N1-(5'-phosphoribosyl)acetamidine <=> ADP + Orthophosphate + Aminoimidazole ribotide (R04208, EC 6.3.3.1). Catalysed by phosphoribosylformylglycinamidine cyclo-ligase: AT302_03050.
  Aminoimidazole ribotide <=> 5-Carboxyamino-1-(5-phospho-D-ribosyl)imidazole. ATP + Aminoimidazole ribotide + HCO3- <=> ADP + Orthophosphate + 5-Carboxyamino-1-(5-phospho-D-ribosyl)imidazole (R07404, EC 6.3.4.18). Catalysed by 5-(carboxyamino)imidazole ribonucleotide synthase: AT302_14040.
  5-Carboxyamino-1-(5-phospho-D-ribosyl)imidazole <=> 1-(5-Phospho-D-ribosyl)-5-amino-4-imidazolecarboxylate (R07405, EC 5.4.99.18). Catalysed by 5-(carboxyamino)imidazole ribonucleotide mutase: AT302_14035.
  1-(5-Phospho-D-ribosyl)-5-amino-4-imidazolecarboxylate <=> 1-(5'-Phosphoribosyl)-5-amino-4-(N-succinocarboxamide)-imidazole. ATP + 1-(5-Phospho-D-ribosyl)-5-amino-4-imidazolecarboxylate + L-Aspartate <=> ADP + Orthophosphate + 1-(5'-Phosphoribosyl)-5-amino-4-(N-succinocarboxamide)-imidazole (R04591, EC 6.3.2.6). Catalysed by phosphoribosylaminoimidazole-succinocarboxamide synthase: AT302_14030.
  1-(5'-Phosphoribosyl)-5-amino-4-(N-succinocarboxamide)-imidazole <=> 1-(5'-Phosphoribosyl)-5-amino-4-imidazolecarboxamide. 1-(5'-Phosphoribosyl)-5-amino-4-(N-succinocarboxamide)-imidazole <=> Fumarate + 1-(5'-Phosphoribosyl)-5-amino-4-imidazolecarboxamide (R04559, EC 4.3.2.2). Catalysed by adenylosuccinate lyase: AT302_13065.
  1-(5'-Phosphoribosyl)-5-amino-4-imidazolecarboxamide <=> 1-(5'-Phosphoribosyl)-5-formamido-4-imidazolecarboxamide. 10-Formyltetrahydrofolate + 1-(5'-Phosphoribosyl)-5-amino-4-imidazolecarboxamide <=> Tetrahydrofolate + 1-(5'-Phosphoribosyl)-5-formamido-4-imidazolecarboxamide (R04560, EC 2.1.2.3). Catalysed by phosphoribosylaminoimidazolecarboxamide formyltransferase / IMP cyclohydrolase: AT302_04825.
  5'-Phosphoribosylglycinamide <=> 5'-Phosphoribosyl-N-formylglycinamide. Formate + ATP + 5'-Phosphoribosylglycinamide <=> ADP + Orthophosphate + 5'-Phosphoribosyl-N-formylglycinamide (R06974, EC 6.3.1.21). Catalysed by phosphoribosylglycinamide formyltransferase 2: AT302_23715.
  (2S,3S)-3-Hydroxy-2-methylbutanoyl-CoA <=> 2-Methylbut-2-enoyl-CoA. (2S,3S)-3-Hydroxy-2-methylbutanoyl-CoA <=> 2-Methylbut-2-enoyl-CoA + H2O (R04204, EC 4.2.1.17). Catalysed by enoyl-CoA hydratase: AT302_05370.
  2-Octaprenyl-6-methoxy-1,4-benzoquinone <=> 2-Octaprenyl-3-methyl-6-methoxy-1,4-benzoquinone. 2-Octaprenyl-6-methoxy-1,4-benzoquinone + S-Adenosyl-L-methionine <=> 2-Octaprenyl-3-methyl-6-methoxy-1,4-benzoquinone + S-Adenosyl-L-homocysteine (R04990). Catalysed by demethylmenaquinone methyltransferase / 2-methoxy-6-polyprenyl-1,4-benzoquinol methylase: AT302_12650.
  2-Octaprenyl-3-methyl-5-hydroxy-6-methoxy-1,4-benzoquinone <=> Ubiquinone-8. 2-Octaprenyl-3-methyl-5-hydroxy-6-methoxy-1,4-benzoquinone + S-Adenosyl-L-methionine <=> Ubiquinone-8 + S-Adenosyl-L-homocysteine (R05614, EC 2.1.1.64). Catalysed by 2-polyprenyl-6-hydroxyphenyl methylase / 3-demethylubiquinone-9 3-methyltransferase: AT302_25380.
  Diplopterol <=> Squalene. Squalene + H2O <=> Diplopterol (R07323, EC 4.2.1.129). Catalysed by squalene-hopene/tetraprenyl-beta-curcumene cyclase: AT302_26700.
  Ethanol <=> Acetaldehyde. Ethanol + Ubiquinone <=> Acetaldehyde + Ubiquinol (R09479, EC 1.1.5.5). Catalysed by alcohol dehydrogenase (quinone), cytochrome c subunit: AT302_25430.
  UDP-glucose <=> D-Glucose 1-phosphate. UTP + D-Glucose 1-phosphate <=> Diphosphate + UDP-glucose (R00289, EC 2.7.7.9). Catalysed by UTP--glucose-1-phosphate uridylyltransferase: AT302_15975.
  D-Fructose <=> D-Fructose 6-phosphate. ATP + D-Fructose <=> ADP + D-Fructose 6-phosphate (R00760, EC 2.7.1.4). Catalysed by fructokinase: AT302_01445.
  UDP-glucose <=> alpha,alpha'-Trehalose 6-phosphate. UDP-glucose + alpha-D-Glucose 6-phosphate <=> UDP + alpha,alpha'-Trehalose 6-phosphate (R02737, EC 2.4.1.15). Catalysed by trehalose 6-phosphate synthase: AT302_18465.
  alpha,alpha'-Trehalose 6-phosphate <=> alpha,alpha-Trehalose. alpha,alpha'-Trehalose 6-phosphate + H2O <=> alpha,alpha-Trehalose + Orthophosphate (R02778, EC 3.1.3.12). Catalysed by trehalose 6-phosphate phosphatase: AT302_18470.
  Prephytoene diphosphate <=> all-trans-Phytoene + Diphosphate (R07270, EC 2.5.1.32). Catalysed by 15-cis-phytoene synthase: AT302_17900.
  Enzyme N6-(dihydrolipoyl)lysine + NAD+ <=> Enzyme N6-(lipoyl)lysine + NADH + H+ (R07618, EC 1.8.1.4). Catalysed by dihydrolipoyl dehydrogenase: AT302_17570, AT302_23875.

Other genes on the map:
  AT302_03705: phosphate acyltransferase [K03621; EC 2.3.1.274]
  AT302_25965: peptidase C45 [K19200]

Modules complete in this genome:
  Valine/isoleucine biosynthesis, pyruvate => valine / 2-oxobutanoate => isoleucine (M00019)
  Cysteine biosynthesis, serine => cysteine (M00021)
  Tryptophan biosynthesis, chorismate => tryptophan (M00023)
  Phenylalanine biosynthesis, chorismate => phenylpyruvate => phenylalanine (M00024)
  Histidine biosynthesis, PRPP => histidine (M00026)
  Glyoxylate cycle (M00012)
  Ubiquinone biosynthesis, prokaryotes, chorismate (+ polyprenyl-PP) => ubiquinol (M00117)
  Pantothenate biosynthesis, valine/L-aspartate => pantothenate (M00119)
  Threonine biosynthesis, aspartate => homoserine => threonine (M00018)
  Leucine biosynthesis, 2-oxoisovalerate => 2-oxoisocaproate (M00432)
  dTDP-L-Rha biosynthesis, Glc-1P => dTDP-L-Rha (M00793)
